One subsystem of bin43.mdl (vicru93/Community-scale-metabolic-modelling-in-AD), a genome-scale metabolic model of an organism or community that the file does not name: 10 reactions and 21 genes.
The model file names no subsystems; reactions are grouped by the subsystem or pathway that their identifiers have in BiGG, VMH, KEGG or MetaCyc, so a group may be only a fragment of its pathway.

reaction | equation | compartment | EC | gene rule | PMID
D-Glyceraldehyde-3-phosphate:NAD+ oxidoreductase(phosphorylating) | NAD + Phosphate + Glyceraldehyde3-phosphate <=> NADH + H+ + 1,3-Bisphospho-D-glycerate | cytosol | 1.2.1.59, 1.2.1.12 | bin43.fa_assembly.RAST.CDS.385_mRNA and bin43.fa_assembly.RAST.CDS.385 | -
ATP:3-phospho-D-glycerate 1-phosphotransferase | ATP + 3-Phosphoglycerate <=> ADP + 1,3-Bisphospho-D-glycerate | cytosol | 2.7.2.3 | bin43.fa_assembly.RAST.CDS.614_mRNA and bin43.fa_assembly.RAST.CDS.614 | -
D-glyceraldehyde-3-phosphate aldose-ketose-isomerase | Glyceraldehyde3-phosphate <=> Glycerone-phosphate | cytosol | 5.3.1.1 | bin43.fa_assembly.RAST.CDS.111_mRNA and bin43.fa_assembly.RAST.CDS.111 | -
2-Phospho-D-glycerate 2,3-phosphomutase | 2-Phospho-D-glycerate <=> 3-Phosphoglycerate | cytosol | 5.4.2.1, 5.4.2.11, 5.4.2.12 | (bin43.fa_assembly.RAST.CDS.882_mRNA and bin43.fa_assembly.RAST.CDS.882) or bin43.fa_assembly.RAST.CDS.882 | -
Ethanol:NAD+ oxidoreductase | NAD + Ethanol <=> NADH + H+ + Acetaldehyde | cytosol | 1.1.1.1, 1.1.1.71 | bin43.fa_assembly.RAST.CDS.211_mRNA and bin43.fa_assembly.RAST.CDS.211 | -
Acetaldehyde:NAD+ oxidoreductase | H2O + NAD + Acetaldehyde => NADH + Acetate + 2 H+ | cytosol | 1.2.1.3, 1.2.1.5 | bin43.fa_assembly.RAST.CDS.104 and bin43.fa_assembly.RAST.CDS.104_mRNA | -
2-phospho-D-glycerate hydro-lyase (phosphoenolpyruvate-forming) | 2-Phospho-D-glycerate <=> H2O + Phosphoenolpyruvate | cytosol | 4.2.1.11 | bin43.fa_assembly.RAST.CDS.604_mRNA and bin43.fa_assembly.RAST.CDS.604 | -
ATP:pyruvate 2-O-phosphotransferase | ADP + Phosphoenolpyruvate + H+ => ATP + Pyruvate | cytosol | 2.7.1.40 | bin43.fa_assembly.RAST.CDS.905 and bin43.fa_assembly.RAST.CDS.905_mRNA | -
pyruvate:ferredoxin 2-oxidoreductase (CoA-acetylating) | CoA + Pyruvate + 2 Oxidizedferredoxin => CO2 + Acetyl-CoA + H+ + 2 Reducedferredoxin | cytosol | 1.2.7.-, 1.2.7.1 | bin43.fa_assembly.RAST.CDS.745 | -
Acetate:CoA ligase (ADP-forming) | ADP + Phosphate + Acetyl-CoA => ATP + CoA + Acetate | cytosol | 6.2.1.13 | bin43.fa_assembly.RAST.CDS.894_mRNA and bin43.fa_assembly.RAST.CDS.895_mRNA and bin43.fa_assembly.RAST.CDS.894 and bin43.fa_assembly.RAST.CDS.895 | -

Genes: bin43.fa_assembly.RAST.CDS.894_mRNA, bin43.fa_assembly.RAST.CDS.895_mRNA, bin43.fa_assembly.RAST.CDS.894, bin43.fa_assembly.RAST.CDS.895, bin43.fa_assembly.RAST.CDS.905, bin43.fa_assembly.RAST.CDS.905_mRNA, bin43.fa_assembly.RAST.CDS.385_mRNA, bin43.fa_assembly.RAST.CDS.385, bin43.fa_assembly.RAST.CDS.104, bin43.fa_assembly.RAST.CDS.104_mRNA, bin43.fa_assembly.RAST.CDS.111_mRNA, bin43.fa_assembly.RAST.CDS.111, bin43.fa_assembly.RAST.CDS.614_mRNA, bin43.fa_assembly.RAST.CDS.614, bin43.fa_assembly.RAST.CDS.882_mRNA, bin43.fa_assembly.RAST.CDS.882, bin43.fa_assembly.RAST.CDS.211_mRNA, bin43.fa_assembly.RAST.CDS.211, bin43.fa_assembly.RAST.CDS.604_mRNA, bin43.fa_assembly.RAST.CDS.604, bin43.fa_assembly.RAST.CDS.745

Subsystem: Glycolysis / Gluconeogenesis